modelSCE_PH20 (edkerk/pcSecYeastSpecies): Transport (part 4 of 40)
Organism: Saccharomyces cerevisiae S288C
9745 reactions and 290 genes.
The model file names no subsystems; reactions are grouped by the subsystem or pathway that their identifiers have in BiGG, VMH, KEGG or MetaCyc, so a group may be only a fragment of its pathway.

772. IPC synthase (PI (1-18:0, 2-16:1) ceramide-4 (C24))
   ceramide-4 (C24) [Golgi] + 1-phosphatidyl-1D-myo-inositol (1-18:0, 2-16:1) [Golgi membrane] => inositol-P-ceramide D (C24) [Golgi] + diglyceride (1-18:0, 2-16:1) [Golgi membrane]
   Genes: KEI1 and AUR1

773. IPC synthase (PI (1-18:0, 2-16:1) ceramide-4 (C26))
   ceramide-4 (C26) [Golgi] + 1-phosphatidyl-1D-myo-inositol (1-18:0, 2-16:1) [Golgi membrane] => inositol-P-ceramide D (C26) [Golgi] + diglyceride (1-18:0, 2-16:1) [Golgi membrane]
   Genes: KEI1 and AUR1

774. 1-phosphatidyl-1D-myo-inositol (1-18:0, 2-16:1) transport, ER membrane-vacuolar membrane
   1-phosphatidyl-1D-myo-inositol (1-18:0, 2-16:1) [endoplasmic reticulum membrane] <=> 1-phosphatidyl-1D-myo-inositol (1-18:0, 2-16:1) [vacuolar membrane]

775. 1-phosphatidyl-1D-myo-inositol (1-18:0, 2-16:1) transport, ER membrane-cell envelope
   1-phosphatidyl-1D-myo-inositol (1-18:0, 2-16:1) [endoplasmic reticulum membrane] <=> 1-phosphatidyl-1D-myo-inositol (1-18:0, 2-16:1) [cell envelope]

776. 1-phosphatidyl-1D-myo-inositol (1-18:0, 2-16:1) transport, ER membrane-nucleus
   1-phosphatidyl-1D-myo-inositol (1-18:0, 2-16:1) [endoplasmic reticulum membrane] <=> 1-phosphatidyl-1D-myo-inositol (1-18:0, 2-16:1) [nucleus]

777. 1-phosphatidyl-1D-myo-inositol (1-18:1, 2-16:1) transport, cytoplasm-ER membrane
   1-phosphatidyl-1D-myo-inositol (1-18:1, 2-16:1) [cytoplasm] <=> 1-phosphatidyl-1D-myo-inositol (1-18:1, 2-16:1) [endoplasmic reticulum membrane]

778. 1-phosphatidyl-1D-myo-inositol (1-18:1, 2-16:1) transport, ER membrane-Golgi membrane
   1-phosphatidyl-1D-myo-inositol (1-18:1, 2-16:1) [endoplasmic reticulum membrane] <=> 1-phosphatidyl-1D-myo-inositol (1-18:1, 2-16:1) [Golgi membrane]

779. inositolphosphotransferase (PI (1-18:1, 2-16:1) MIPC-A (C24))
   mannosylinositol phosphorylceramide A (C24) [Golgi] + 1-phosphatidyl-1D-myo-inositol (1-18:1, 2-16:1) [Golgi membrane] => inositol phosphomannosylinositol phosphoceramide A (C24) [Golgi] + diglyceride (1-18:1, 2-16:1) [Golgi membrane]
   Genes: IPT1

780. inositolphosphotransferase (PI (1-18:1, 2-16:1) MIPC-A (C26))
   mannosylinositol phosphorylceramide A (C26) [Golgi] + 1-phosphatidyl-1D-myo-inositol (1-18:1, 2-16:1) [Golgi membrane] => inositol phosphomannosylinositol phosphoceramide A (C26) [Golgi] + diglyceride (1-18:1, 2-16:1) [Golgi membrane]
   Genes: IPT1

781. inositolphosphotransferase (PI (1-18:1, 2-16:1) MIPC-B' (C24))
   mannosylinositol phosphorylceramide B' (C24) [Golgi] + 1-phosphatidyl-1D-myo-inositol (1-18:1, 2-16:1) [Golgi membrane] => inositol phosphomannosylinositol phosphoceramide B' (C24) [Golgi] + diglyceride (1-18:1, 2-16:1) [Golgi membrane]
   Genes: IPT1

782. inositolphosphotransferase (PI (1-18:1, 2-16:1) MIPC-B' (C26))
   mannosylinositol phosphorylceramide B' (C26) [Golgi] + 1-phosphatidyl-1D-myo-inositol (1-18:1, 2-16:1) [Golgi membrane] => inositol phosphomannosylinositol phosphoceramide B' (C26) [Golgi] + diglyceride (1-18:1, 2-16:1) [Golgi membrane]
   Genes: IPT1

783. inositolphosphotransferase (PI (1-18:1, 2-16:1) MIPC-B (C24))
   mannosylinositol phosphorylceramide B (C24) [Golgi] + 1-phosphatidyl-1D-myo-inositol (1-18:1, 2-16:1) [Golgi membrane] => inositol phosphomannosylinositol phosphoceramide B (C24) [Golgi] + diglyceride (1-18:1, 2-16:1) [Golgi membrane]
   Genes: IPT1

784. inositolphosphotransferase (PI (1-18:1, 2-16:1) MIPC-B (C26))
   mannosylinositol phosphorylceramide B (C26) [Golgi] + 1-phosphatidyl-1D-myo-inositol (1-18:1, 2-16:1) [Golgi membrane] => inositol phosphomannosylinositol phosphoceramide B (C26) [Golgi] + diglyceride (1-18:1, 2-16:1) [Golgi membrane]
   Genes: IPT1

785. inositolphosphotransferase (PI (1-18:1, 2-16:1) MIPC-C (C24))
   mannosylinositol phosphorylceramide C (C24) [Golgi] + 1-phosphatidyl-1D-myo-inositol (1-18:1, 2-16:1) [Golgi membrane] => inositol phosphomannosylinositol phosphoceramide C (C24) [Golgi] + diglyceride (1-18:1, 2-16:1) [Golgi membrane]
   Genes: IPT1

786. inositolphosphotransferase (PI (1-18:1, 2-16:1) MIPC-C (C26))
   mannosylinositol phosphorylceramide C (C26) [Golgi] + 1-phosphatidyl-1D-myo-inositol (1-18:1, 2-16:1) [Golgi membrane] => inositol phosphomannosylinositol phosphoceramide C (C26) [Golgi] + diglyceride (1-18:1, 2-16:1) [Golgi membrane]
   Genes: IPT1

787. inositolphosphotransferase (PI (1-18:1, 2-16:1) MIPC-D (C24))
   mannosylinositol phosphorylceramide D (C24) [Golgi] + 1-phosphatidyl-1D-myo-inositol (1-18:1, 2-16:1) [Golgi membrane] => inositol phosphomannosylinositol phosphoceramide D (C24) [Golgi] + diglyceride (1-18:1, 2-16:1) [Golgi membrane]
   Genes: IPT1

788. inositolphosphotransferase (PI (1-18:1, 2-16:1) MIPC-D (C26))
   mannosylinositol phosphorylceramide D (C26) [Golgi] + 1-phosphatidyl-1D-myo-inositol (1-18:1, 2-16:1) [Golgi membrane] => inositol phosphomannosylinositol phosphoceramide D (C26) [Golgi] + diglyceride (1-18:1, 2-16:1) [Golgi membrane]
   Genes: IPT1

789. IPC synthase (PI (1-18:1, 2-16:1) ceramide-1 (C24))
   ceramide-1 (C24) [Golgi] + 1-phosphatidyl-1D-myo-inositol (1-18:1, 2-16:1) [Golgi membrane] => inositol-P-ceramide A (C24) [Golgi] + diglyceride (1-18:1, 2-16:1) [Golgi membrane]
   Genes: KEI1 and AUR1

790. IPC synthase (PI (1-18:1, 2-16:1) ceramide-1 (C26))
   ceramide-1 (C26) [Golgi] + 1-phosphatidyl-1D-myo-inositol (1-18:1, 2-16:1) [Golgi membrane] => inositol-P-ceramide A (C26) [Golgi] + diglyceride (1-18:1, 2-16:1) [Golgi membrane]
   Genes: KEI1 and AUR1

791. IPC synthase (PI (1-18:1, 2-16:1) ceramide-2 (C24))
   ceramide-2 (C24) [Golgi] + 1-phosphatidyl-1D-myo-inositol (1-18:1, 2-16:1) [Golgi membrane] => inositol-P-ceramide B (C24) [Golgi] + diglyceride (1-18:1, 2-16:1) [Golgi membrane]
   Genes: KEI1 and AUR1

792. IPC synthase (PI (1-18:1, 2-16:1) ceramide-2 (C26))
   ceramide-2 (C26) [Golgi] + 1-phosphatidyl-1D-myo-inositol (1-18:1, 2-16:1) [Golgi membrane] => inositol-P-ceramide B (C26) [Golgi] + diglyceride (1-18:1, 2-16:1) [Golgi membrane]
   Genes: KEI1 and AUR1

793. IPC synthase (PI (1-18:1, 2-16:1) ceramide-4 (C24))
   ceramide-4 (C24) [Golgi] + 1-phosphatidyl-1D-myo-inositol (1-18:1, 2-16:1) [Golgi membrane] => inositol-P-ceramide D (C24) [Golgi] + diglyceride (1-18:1, 2-16:1) [Golgi membrane]
   Genes: KEI1 and AUR1

794. IPC synthase (PI (1-18:1, 2-16:1) ceramide-4 (C26))
   ceramide-4 (C26) [Golgi] + 1-phosphatidyl-1D-myo-inositol (1-18:1, 2-16:1) [Golgi membrane] => inositol-P-ceramide D (C26) [Golgi] + diglyceride (1-18:1, 2-16:1) [Golgi membrane]
   Genes: KEI1 and AUR1

795. 1-phosphatidyl-1D-myo-inositol (1-18:1, 2-16:1) transport, ER membrane-vacuolar membrane
   1-phosphatidyl-1D-myo-inositol (1-18:1, 2-16:1) [endoplasmic reticulum membrane] <=> 1-phosphatidyl-1D-myo-inositol (1-18:1, 2-16:1) [vacuolar membrane]

796. 1-phosphatidyl-1D-myo-inositol (1-18:1, 2-16:1) transport, ER membrane-cell envelope
   1-phosphatidyl-1D-myo-inositol (1-18:1, 2-16:1) [endoplasmic reticulum membrane] <=> 1-phosphatidyl-1D-myo-inositol (1-18:1, 2-16:1) [cell envelope]

797. 1-phosphatidyl-1D-myo-inositol (1-18:1, 2-16:1) transport, ER membrane-nucleus
   1-phosphatidyl-1D-myo-inositol (1-18:1, 2-16:1) [endoplasmic reticulum membrane] <=> 1-phosphatidyl-1D-myo-inositol (1-18:1, 2-16:1) [nucleus]

798. 1-phosphatidyl-1D-myo-inositol (1-16:0, 2-18:1) transport, cytoplasm-ER membrane
   1-phosphatidyl-1D-myo-inositol (1-16:0, 2-18:1) [cytoplasm] <=> 1-phosphatidyl-1D-myo-inositol (1-16:0, 2-18:1) [endoplasmic reticulum membrane]

799. 1-phosphatidyl-1D-myo-inositol (1-16:0, 2-18:1) transport, ER membrane-Golgi membrane
   1-phosphatidyl-1D-myo-inositol (1-16:0, 2-18:1) [endoplasmic reticulum membrane] <=> 1-phosphatidyl-1D-myo-inositol (1-16:0, 2-18:1) [Golgi membrane]

800. inositolphosphotransferase (PI (1-16:0, 2-18:1) MIPC-A (C24))
   mannosylinositol phosphorylceramide A (C24) [Golgi] + 1-phosphatidyl-1D-myo-inositol (1-16:0, 2-18:1) [Golgi membrane] => inositol phosphomannosylinositol phosphoceramide A (C24) [Golgi] + diglyceride (1-16:0, 2-18:1) [Golgi membrane]
   Genes: IPT1

801. inositolphosphotransferase (PI (1-16:0, 2-18:1) MIPC-A (C26))
   mannosylinositol phosphorylceramide A (C26) [Golgi] + 1-phosphatidyl-1D-myo-inositol (1-16:0, 2-18:1) [Golgi membrane] => inositol phosphomannosylinositol phosphoceramide A (C26) [Golgi] + diglyceride (1-16:0, 2-18:1) [Golgi membrane]
   Genes: IPT1

802. inositolphosphotransferase (PI (1-16:0, 2-18:1) MIPC-B' (C24))
   mannosylinositol phosphorylceramide B' (C24) [Golgi] + 1-phosphatidyl-1D-myo-inositol (1-16:0, 2-18:1) [Golgi membrane] => inositol phosphomannosylinositol phosphoceramide B' (C24) [Golgi] + diglyceride (1-16:0, 2-18:1) [Golgi membrane]
   Genes: IPT1

803. inositolphosphotransferase (PI (1-16:0, 2-18:1) MIPC-B' (C26))
   mannosylinositol phosphorylceramide B' (C26) [Golgi] + 1-phosphatidyl-1D-myo-inositol (1-16:0, 2-18:1) [Golgi membrane] => inositol phosphomannosylinositol phosphoceramide B' (C26) [Golgi] + diglyceride (1-16:0, 2-18:1) [Golgi membrane]
   Genes: IPT1

804. inositolphosphotransferase (PI (1-16:0, 2-18:1) MIPC-B (C24))
   mannosylinositol phosphorylceramide B (C24) [Golgi] + 1-phosphatidyl-1D-myo-inositol (1-16:0, 2-18:1) [Golgi membrane] => inositol phosphomannosylinositol phosphoceramide B (C24) [Golgi] + diglyceride (1-16:0, 2-18:1) [Golgi membrane]
   Genes: IPT1

805. inositolphosphotransferase (PI (1-16:0, 2-18:1) MIPC-B (C26))
   mannosylinositol phosphorylceramide B (C26) [Golgi] + 1-phosphatidyl-1D-myo-inositol (1-16:0, 2-18:1) [Golgi membrane] => inositol phosphomannosylinositol phosphoceramide B (C26) [Golgi] + diglyceride (1-16:0, 2-18:1) [Golgi membrane]
   Genes: IPT1

806. inositolphosphotransferase (PI (1-16:0, 2-18:1) MIPC-C (C24))
   mannosylinositol phosphorylceramide C (C24) [Golgi] + 1-phosphatidyl-1D-myo-inositol (1-16:0, 2-18:1) [Golgi membrane] => inositol phosphomannosylinositol phosphoceramide C (C24) [Golgi] + diglyceride (1-16:0, 2-18:1) [Golgi membrane]
   Genes: IPT1

807. inositolphosphotransferase (PI (1-16:0, 2-18:1) MIPC-C (C26))
   mannosylinositol phosphorylceramide C (C26) [Golgi] + 1-phosphatidyl-1D-myo-inositol (1-16:0, 2-18:1) [Golgi membrane] => inositol phosphomannosylinositol phosphoceramide C (C26) [Golgi] + diglyceride (1-16:0, 2-18:1) [Golgi membrane]
   Genes: IPT1

808. inositolphosphotransferase (PI (1-16:0, 2-18:1) MIPC-D (C24))
   mannosylinositol phosphorylceramide D (C24) [Golgi] + 1-phosphatidyl-1D-myo-inositol (1-16:0, 2-18:1) [Golgi membrane] => inositol phosphomannosylinositol phosphoceramide D (C24) [Golgi] + diglyceride (1-16:0, 2-18:1) [Golgi membrane]
   Genes: IPT1

809. inositolphosphotransferase (PI (1-16:0, 2-18:1) MIPC-D (C26))
   mannosylinositol phosphorylceramide D (C26) [Golgi] + 1-phosphatidyl-1D-myo-inositol (1-16:0, 2-18:1) [Golgi membrane] => inositol phosphomannosylinositol phosphoceramide D (C26) [Golgi] + diglyceride (1-16:0, 2-18:1) [Golgi membrane]
   Genes: IPT1

810. IPC synthase (PI (1-16:0, 2-18:1) ceramide-1 (C24))
   ceramide-1 (C24) [Golgi] + 1-phosphatidyl-1D-myo-inositol (1-16:0, 2-18:1) [Golgi membrane] => inositol-P-ceramide A (C24) [Golgi] + diglyceride (1-16:0, 2-18:1) [Golgi membrane]
   Genes: KEI1 and AUR1

811. IPC synthase (PI (1-16:0, 2-18:1) ceramide-1 (C26))
   ceramide-1 (C26) [Golgi] + 1-phosphatidyl-1D-myo-inositol (1-16:0, 2-18:1) [Golgi membrane] => inositol-P-ceramide A (C26) [Golgi] + diglyceride (1-16:0, 2-18:1) [Golgi membrane]
   Genes: KEI1 and AUR1

812. IPC synthase (PI (1-16:0, 2-18:1) ceramide-2 (C24))
   ceramide-2 (C24) [Golgi] + 1-phosphatidyl-1D-myo-inositol (1-16:0, 2-18:1) [Golgi membrane] => inositol-P-ceramide B (C24) [Golgi] + diglyceride (1-16:0, 2-18:1) [Golgi membrane]
   Genes: KEI1 and AUR1

813. IPC synthase (PI (1-16:0, 2-18:1) ceramide-2 (C26))
   ceramide-2 (C26) [Golgi] + 1-phosphatidyl-1D-myo-inositol (1-16:0, 2-18:1) [Golgi membrane] => inositol-P-ceramide B (C26) [Golgi] + diglyceride (1-16:0, 2-18:1) [Golgi membrane]
   Genes: KEI1 and AUR1

814. IPC synthase (PI (1-16:0, 2-18:1) ceramide-4 (C24))
   ceramide-4 (C24) [Golgi] + 1-phosphatidyl-1D-myo-inositol (1-16:0, 2-18:1) [Golgi membrane] => inositol-P-ceramide D (C24) [Golgi] + diglyceride (1-16:0, 2-18:1) [Golgi membrane]
   Genes: KEI1 and AUR1

815. IPC synthase (PI (1-16:0, 2-18:1) ceramide-4 (C26))
   ceramide-4 (C26) [Golgi] + 1-phosphatidyl-1D-myo-inositol (1-16:0, 2-18:1) [Golgi membrane] => inositol-P-ceramide D (C26) [Golgi] + diglyceride (1-16:0, 2-18:1) [Golgi membrane]
   Genes: KEI1 and AUR1

816. 1-phosphatidyl-1D-myo-inositol (1-16:0, 2-18:1) transport, ER membrane-vacuolar membrane
   1-phosphatidyl-1D-myo-inositol (1-16:0, 2-18:1) [endoplasmic reticulum membrane] <=> 1-phosphatidyl-1D-myo-inositol (1-16:0, 2-18:1) [vacuolar membrane]

817. 1-phosphatidyl-1D-myo-inositol (1-16:0, 2-18:1) transport, ER membrane-cell envelope
   1-phosphatidyl-1D-myo-inositol (1-16:0, 2-18:1) [endoplasmic reticulum membrane] <=> 1-phosphatidyl-1D-myo-inositol (1-16:0, 2-18:1) [cell envelope]

818. 1-phosphatidyl-1D-myo-inositol (1-16:0, 2-18:1) transport, ER membrane-nucleus
   1-phosphatidyl-1D-myo-inositol (1-16:0, 2-18:1) [endoplasmic reticulum membrane] <=> 1-phosphatidyl-1D-myo-inositol (1-16:0, 2-18:1) [nucleus]

819. 1-phosphatidyl-1D-myo-inositol (1-16:1, 2-18:1) transport, cytoplasm-ER membrane
   1-phosphatidyl-1D-myo-inositol (1-16:1, 2-18:1) [cytoplasm] <=> 1-phosphatidyl-1D-myo-inositol (1-16:1, 2-18:1) [endoplasmic reticulum membrane]

820. 1-phosphatidyl-1D-myo-inositol (1-16:1, 2-18:1) transport, ER membrane-Golgi membrane
   1-phosphatidyl-1D-myo-inositol (1-16:1, 2-18:1) [endoplasmic reticulum membrane] <=> 1-phosphatidyl-1D-myo-inositol (1-16:1, 2-18:1) [Golgi membrane]

821. inositolphosphotransferase (PI (1-16:1, 2-18:1) MIPC-A (C24))
   mannosylinositol phosphorylceramide A (C24) [Golgi] + 1-phosphatidyl-1D-myo-inositol (1-16:1, 2-18:1) [Golgi membrane] => inositol phosphomannosylinositol phosphoceramide A (C24) [Golgi] + diglyceride (1-16:1, 2-18:1) [Golgi membrane]
   Genes: IPT1

822. inositolphosphotransferase (PI (1-16:1, 2-18:1) MIPC-A (C26))
   mannosylinositol phosphorylceramide A (C26) [Golgi] + 1-phosphatidyl-1D-myo-inositol (1-16:1, 2-18:1) [Golgi membrane] => inositol phosphomannosylinositol phosphoceramide A (C26) [Golgi] + diglyceride (1-16:1, 2-18:1) [Golgi membrane]
   Genes: IPT1

823. inositolphosphotransferase (PI (1-16:1, 2-18:1) MIPC-B' (C24))
   mannosylinositol phosphorylceramide B' (C24) [Golgi] + 1-phosphatidyl-1D-myo-inositol (1-16:1, 2-18:1) [Golgi membrane] => inositol phosphomannosylinositol phosphoceramide B' (C24) [Golgi] + diglyceride (1-16:1, 2-18:1) [Golgi membrane]
   Genes: IPT1

824. inositolphosphotransferase (PI (1-16:1, 2-18:1) MIPC-B' (C26))
   mannosylinositol phosphorylceramide B' (C26) [Golgi] + 1-phosphatidyl-1D-myo-inositol (1-16:1, 2-18:1) [Golgi membrane] => inositol phosphomannosylinositol phosphoceramide B' (C26) [Golgi] + diglyceride (1-16:1, 2-18:1) [Golgi membrane]
   Genes: IPT1

825. inositolphosphotransferase (PI (1-16:1, 2-18:1) MIPC-B (C24))
   mannosylinositol phosphorylceramide B (C24) [Golgi] + 1-phosphatidyl-1D-myo-inositol (1-16:1, 2-18:1) [Golgi membrane] => inositol phosphomannosylinositol phosphoceramide B (C24) [Golgi] + diglyceride (1-16:1, 2-18:1) [Golgi membrane]
   Genes: IPT1

826. inositolphosphotransferase (PI (1-16:1, 2-18:1) MIPC-B (C26))
   mannosylinositol phosphorylceramide B (C26) [Golgi] + 1-phosphatidyl-1D-myo-inositol (1-16:1, 2-18:1) [Golgi membrane] => inositol phosphomannosylinositol phosphoceramide B (C26) [Golgi] + diglyceride (1-16:1, 2-18:1) [Golgi membrane]
   Genes: IPT1

827. inositolphosphotransferase (PI (1-16:1, 2-18:1) MIPC-C (C24))
   mannosylinositol phosphorylceramide C (C24) [Golgi] + 1-phosphatidyl-1D-myo-inositol (1-16:1, 2-18:1) [Golgi membrane] => inositol phosphomannosylinositol phosphoceramide C (C24) [Golgi] + diglyceride (1-16:1, 2-18:1) [Golgi membrane]
   Genes: IPT1

828. inositolphosphotransferase (PI (1-16:1, 2-18:1) MIPC-C (C26))
   mannosylinositol phosphorylceramide C (C26) [Golgi] + 1-phosphatidyl-1D-myo-inositol (1-16:1, 2-18:1) [Golgi membrane] => inositol phosphomannosylinositol phosphoceramide C (C26) [Golgi] + diglyceride (1-16:1, 2-18:1) [Golgi membrane]
   Genes: IPT1

829. inositolphosphotransferase (PI (1-16:1, 2-18:1) MIPC-D (C24))
   mannosylinositol phosphorylceramide D (C24) [Golgi] + 1-phosphatidyl-1D-myo-inositol (1-16:1, 2-18:1) [Golgi membrane] => inositol phosphomannosylinositol phosphoceramide D (C24) [Golgi] + diglyceride (1-16:1, 2-18:1) [Golgi membrane]
   Genes: IPT1

830. inositolphosphotransferase (PI (1-16:1, 2-18:1) MIPC-D (C26))
   mannosylinositol phosphorylceramide D (C26) [Golgi] + 1-phosphatidyl-1D-myo-inositol (1-16:1, 2-18:1) [Golgi membrane] => inositol phosphomannosylinositol phosphoceramide D (C26) [Golgi] + diglyceride (1-16:1, 2-18:1) [Golgi membrane]
   Genes: IPT1

831. IPC synthase (PI (1-16:1, 2-18:1) ceramide-1 (C24))
   ceramide-1 (C24) [Golgi] + 1-phosphatidyl-1D-myo-inositol (1-16:1, 2-18:1) [Golgi membrane] => inositol-P-ceramide A (C24) [Golgi] + diglyceride (1-16:1, 2-18:1) [Golgi membrane]
   Genes: KEI1 and AUR1

832. IPC synthase (PI (1-16:1, 2-18:1) ceramide-1 (C26))
   ceramide-1 (C26) [Golgi] + 1-phosphatidyl-1D-myo-inositol (1-16:1, 2-18:1) [Golgi membrane] => inositol-P-ceramide A (C26) [Golgi] + diglyceride (1-16:1, 2-18:1) [Golgi membrane]
   Genes: KEI1 and AUR1

833. IPC synthase (PI (1-16:1, 2-18:1) ceramide-2 (C24))
   ceramide-2 (C24) [Golgi] + 1-phosphatidyl-1D-myo-inositol (1-16:1, 2-18:1) [Golgi membrane] => inositol-P-ceramide B (C24) [Golgi] + diglyceride (1-16:1, 2-18:1) [Golgi membrane]
   Genes: KEI1 and AUR1

834. IPC synthase (PI (1-16:1, 2-18:1) ceramide-2 (C26))
   ceramide-2 (C26) [Golgi] + 1-phosphatidyl-1D-myo-inositol (1-16:1, 2-18:1) [Golgi membrane] => inositol-P-ceramide B (C26) [Golgi] + diglyceride (1-16:1, 2-18:1) [Golgi membrane]
   Genes: KEI1 and AUR1

835. IPC synthase (PI (1-16:1, 2-18:1) ceramide-4 (C24))
   ceramide-4 (C24) [Golgi] + 1-phosphatidyl-1D-myo-inositol (1-16:1, 2-18:1) [Golgi membrane] => inositol-P-ceramide D (C24) [Golgi] + diglyceride (1-16:1, 2-18:1) [Golgi membrane]
   Genes: KEI1 and AUR1

836. IPC synthase (PI (1-16:1, 2-18:1) ceramide-4 (C26))
   ceramide-4 (C26) [Golgi] + 1-phosphatidyl-1D-myo-inositol (1-16:1, 2-18:1) [Golgi membrane] => inositol-P-ceramide D (C26) [Golgi] + diglyceride (1-16:1, 2-18:1) [Golgi membrane]
   Genes: KEI1 and AUR1

837. 1-phosphatidyl-1D-myo-inositol (1-16:1, 2-18:1) transport, ER membrane-vacuolar membrane
   1-phosphatidyl-1D-myo-inositol (1-16:1, 2-18:1) [endoplasmic reticulum membrane] <=> 1-phosphatidyl-1D-myo-inositol (1-16:1, 2-18:1) [vacuolar membrane]

838. 1-phosphatidyl-1D-myo-inositol (1-16:1, 2-18:1) transport, ER membrane-cell envelope
   1-phosphatidyl-1D-myo-inositol (1-16:1, 2-18:1) [endoplasmic reticulum membrane] <=> 1-phosphatidyl-1D-myo-inositol (1-16:1, 2-18:1) [cell envelope]

839. 1-phosphatidyl-1D-myo-inositol (1-16:1, 2-18:1) transport, ER membrane-nucleus
   1-phosphatidyl-1D-myo-inositol (1-16:1, 2-18:1) [endoplasmic reticulum membrane] <=> 1-phosphatidyl-1D-myo-inositol (1-16:1, 2-18:1) [nucleus]

840. 1-phosphatidyl-1D-myo-inositol (1-18:0, 2-18:1) transport, cytoplasm-ER membrane
   1-phosphatidyl-1D-myo-inositol (1-18:0, 2-18:1) [cytoplasm] <=> 1-phosphatidyl-1D-myo-inositol (1-18:0, 2-18:1) [endoplasmic reticulum membrane]

841. 1-phosphatidyl-1D-myo-inositol (1-18:0, 2-18:1) transport, ER membrane-Golgi membrane
   1-phosphatidyl-1D-myo-inositol (1-18:0, 2-18:1) [endoplasmic reticulum membrane] <=> 1-phosphatidyl-1D-myo-inositol (1-18:0, 2-18:1) [Golgi membrane]

842. inositolphosphotransferase (PI (1-18:0, 2-18:1) MIPC-A (C24))
   mannosylinositol phosphorylceramide A (C24) [Golgi] + 1-phosphatidyl-1D-myo-inositol (1-18:0, 2-18:1) [Golgi membrane] => inositol phosphomannosylinositol phosphoceramide A (C24) [Golgi] + diglyceride (1-18:0, 2-18:1) [Golgi membrane]
   Genes: IPT1

843. inositolphosphotransferase (PI (1-18:0, 2-18:1) MIPC-A (C26))
   mannosylinositol phosphorylceramide A (C26) [Golgi] + 1-phosphatidyl-1D-myo-inositol (1-18:0, 2-18:1) [Golgi membrane] => inositol phosphomannosylinositol phosphoceramide A (C26) [Golgi] + diglyceride (1-18:0, 2-18:1) [Golgi membrane]
   Genes: IPT1

844. inositolphosphotransferase (PI (1-18:0, 2-18:1) MIPC-B' (C24))
   mannosylinositol phosphorylceramide B' (C24) [Golgi] + 1-phosphatidyl-1D-myo-inositol (1-18:0, 2-18:1) [Golgi membrane] => inositol phosphomannosylinositol phosphoceramide B' (C24) [Golgi] + diglyceride (1-18:0, 2-18:1) [Golgi membrane]
   Genes: IPT1

845. inositolphosphotransferase (PI (1-18:0, 2-18:1) MIPC-B' (C26))
   mannosylinositol phosphorylceramide B' (C26) [Golgi] + 1-phosphatidyl-1D-myo-inositol (1-18:0, 2-18:1) [Golgi membrane] => inositol phosphomannosylinositol phosphoceramide B' (C26) [Golgi] + diglyceride (1-18:0, 2-18:1) [Golgi membrane]
   Genes: IPT1

846. inositolphosphotransferase (PI (1-18:0, 2-18:1) MIPC-B (C24))
   mannosylinositol phosphorylceramide B (C24) [Golgi] + 1-phosphatidyl-1D-myo-inositol (1-18:0, 2-18:1) [Golgi membrane] => inositol phosphomannosylinositol phosphoceramide B (C24) [Golgi] + diglyceride (1-18:0, 2-18:1) [Golgi membrane]
   Genes: IPT1

847. inositolphosphotransferase (PI (1-18:0, 2-18:1) MIPC-B (C26))
   mannosylinositol phosphorylceramide B (C26) [Golgi] + 1-phosphatidyl-1D-myo-inositol (1-18:0, 2-18:1) [Golgi membrane] => inositol phosphomannosylinositol phosphoceramide B (C26) [Golgi] + diglyceride (1-18:0, 2-18:1) [Golgi membrane]
   Genes: IPT1

848. inositolphosphotransferase (PI (1-18:0, 2-18:1) MIPC-C (C24))
   mannosylinositol phosphorylceramide C (C24) [Golgi] + 1-phosphatidyl-1D-myo-inositol (1-18:0, 2-18:1) [Golgi membrane] => inositol phosphomannosylinositol phosphoceramide C (C24) [Golgi] + diglyceride (1-18:0, 2-18:1) [Golgi membrane]
   Genes: IPT1

849. inositolphosphotransferase (PI (1-18:0, 2-18:1) MIPC-C (C26))
   mannosylinositol phosphorylceramide C (C26) [Golgi] + 1-phosphatidyl-1D-myo-inositol (1-18:0, 2-18:1) [Golgi membrane] => inositol phosphomannosylinositol phosphoceramide C (C26) [Golgi] + diglyceride (1-18:0, 2-18:1) [Golgi membrane]
   Genes: IPT1

850. inositolphosphotransferase (PI (1-18:0, 2-18:1) MIPC-D (C24))
   mannosylinositol phosphorylceramide D (C24) [Golgi] + 1-phosphatidyl-1D-myo-inositol (1-18:0, 2-18:1) [Golgi membrane] => inositol phosphomannosylinositol phosphoceramide D (C24) [Golgi] + diglyceride (1-18:0, 2-18:1) [Golgi membrane]
   Genes: IPT1

851. inositolphosphotransferase (PI (1-18:0, 2-18:1) MIPC-D (C26))
   mannosylinositol phosphorylceramide D (C26) [Golgi] + 1-phosphatidyl-1D-myo-inositol (1-18:0, 2-18:1) [Golgi membrane] => inositol phosphomannosylinositol phosphoceramide D (C26) [Golgi] + diglyceride (1-18:0, 2-18:1) [Golgi membrane]
   Genes: IPT1

852. IPC synthase (PI (1-18:0, 2-18:1) ceramide-1 (C24))
   ceramide-1 (C24) [Golgi] + 1-phosphatidyl-1D-myo-inositol (1-18:0, 2-18:1) [Golgi membrane] => inositol-P-ceramide A (C24) [Golgi] + diglyceride (1-18:0, 2-18:1) [Golgi membrane]
   Genes: KEI1 and AUR1

853. IPC synthase (PI (1-18:0, 2-18:1) ceramide-1 (C26))
   ceramide-1 (C26) [Golgi] + 1-phosphatidyl-1D-myo-inositol (1-18:0, 2-18:1) [Golgi membrane] => inositol-P-ceramide A (C26) [Golgi] + diglyceride (1-18:0, 2-18:1) [Golgi membrane]
   Genes: KEI1 and AUR1

854. IPC synthase (PI (1-18:0, 2-18:1) ceramide-2 (C24))
   ceramide-2 (C24) [Golgi] + 1-phosphatidyl-1D-myo-inositol (1-18:0, 2-18:1) [Golgi membrane] => inositol-P-ceramide B (C24) [Golgi] + diglyceride (1-18:0, 2-18:1) [Golgi membrane]
   Genes: KEI1 and AUR1

855. IPC synthase (PI (1-18:0, 2-18:1) ceramide-2 (C26))
   ceramide-2 (C26) [Golgi] + 1-phosphatidyl-1D-myo-inositol (1-18:0, 2-18:1) [Golgi membrane] => inositol-P-ceramide B (C26) [Golgi] + diglyceride (1-18:0, 2-18:1) [Golgi membrane]
   Genes: KEI1 and AUR1

856. IPC synthase (PI (1-18:0, 2-18:1) ceramide-4 (C24))
   ceramide-4 (C24) [Golgi] + 1-phosphatidyl-1D-myo-inositol (1-18:0, 2-18:1) [Golgi membrane] => inositol-P-ceramide D (C24) [Golgi] + diglyceride (1-18:0, 2-18:1) [Golgi membrane]
   Genes: KEI1 and AUR1

857. IPC synthase (PI (1-18:0, 2-18:1) ceramide-4 (C26))
   ceramide-4 (C26) [Golgi] + 1-phosphatidyl-1D-myo-inositol (1-18:0, 2-18:1) [Golgi membrane] => inositol-P-ceramide D (C26) [Golgi] + diglyceride (1-18:0, 2-18:1) [Golgi membrane]
   Genes: KEI1 and AUR1

858. 1-phosphatidyl-1D-myo-inositol (1-18:0, 2-18:1) transport, ER membrane-vacuolar membrane
   1-phosphatidyl-1D-myo-inositol (1-18:0, 2-18:1) [endoplasmic reticulum membrane] <=> 1-phosphatidyl-1D-myo-inositol (1-18:0, 2-18:1) [vacuolar membrane]

859. 1-phosphatidyl-1D-myo-inositol (1-18:0, 2-18:1) transport, ER membrane-cell envelope
   1-phosphatidyl-1D-myo-inositol (1-18:0, 2-18:1) [endoplasmic reticulum membrane] <=> 1-phosphatidyl-1D-myo-inositol (1-18:0, 2-18:1) [cell envelope]

860. 1-phosphatidyl-1D-myo-inositol (1-18:0, 2-18:1) transport, ER membrane-nucleus
   1-phosphatidyl-1D-myo-inositol (1-18:0, 2-18:1) [endoplasmic reticulum membrane] <=> 1-phosphatidyl-1D-myo-inositol (1-18:0, 2-18:1) [nucleus]

861. 1-phosphatidyl-1D-myo-inositol (1-18:1, 2-18:1) transport, cytoplasm-ER membrane
   1-phosphatidyl-1D-myo-inositol (1-18:1, 2-18:1) [cytoplasm] <=> 1-phosphatidyl-1D-myo-inositol (1-18:1, 2-18:1) [endoplasmic reticulum membrane]

862. 1-phosphatidyl-1D-myo-inositol (1-18:1, 2-18:1) transport, ER membrane-Golgi membrane
   1-phosphatidyl-1D-myo-inositol (1-18:1, 2-18:1) [endoplasmic reticulum membrane] <=> 1-phosphatidyl-1D-myo-inositol (1-18:1, 2-18:1) [Golgi membrane]

863. inositolphosphotransferase (PI (1-18:1, 2-18:1) MIPC-A (C24))
   mannosylinositol phosphorylceramide A (C24) [Golgi] + 1-phosphatidyl-1D-myo-inositol (1-18:1, 2-18:1) [Golgi membrane] => inositol phosphomannosylinositol phosphoceramide A (C24) [Golgi] + diglyceride (1-18:1, 2-18:1) [Golgi membrane]
   Genes: IPT1

864. inositolphosphotransferase (PI (1-18:1, 2-18:1) MIPC-A (C26))
   mannosylinositol phosphorylceramide A (C26) [Golgi] + 1-phosphatidyl-1D-myo-inositol (1-18:1, 2-18:1) [Golgi membrane] => inositol phosphomannosylinositol phosphoceramide A (C26) [Golgi] + diglyceride (1-18:1, 2-18:1) [Golgi membrane]
   Genes: IPT1

865. inositolphosphotransferase (PI (1-18:1, 2-18:1) MIPC-B' (C24))
   mannosylinositol phosphorylceramide B' (C24) [Golgi] + 1-phosphatidyl-1D-myo-inositol (1-18:1, 2-18:1) [Golgi membrane] => inositol phosphomannosylinositol phosphoceramide B' (C24) [Golgi] + diglyceride (1-18:1, 2-18:1) [Golgi membrane]
   Genes: IPT1

866. inositolphosphotransferase (PI (1-18:1, 2-18:1) MIPC-B' (C26))
   mannosylinositol phosphorylceramide B' (C26) [Golgi] + 1-phosphatidyl-1D-myo-inositol (1-18:1, 2-18:1) [Golgi membrane] => inositol phosphomannosylinositol phosphoceramide B' (C26) [Golgi] + diglyceride (1-18:1, 2-18:1) [Golgi membrane]
   Genes: IPT1

867. inositolphosphotransferase (PI (1-18:1, 2-18:1) MIPC-B (C24))
   mannosylinositol phosphorylceramide B (C24) [Golgi] + 1-phosphatidyl-1D-myo-inositol (1-18:1, 2-18:1) [Golgi membrane] => inositol phosphomannosylinositol phosphoceramide B (C24) [Golgi] + diglyceride (1-18:1, 2-18:1) [Golgi membrane]
   Genes: IPT1

868. inositolphosphotransferase (PI (1-18:1, 2-18:1) MIPC-B (C26))
   mannosylinositol phosphorylceramide B (C26) [Golgi] + 1-phosphatidyl-1D-myo-inositol (1-18:1, 2-18:1) [Golgi membrane] => inositol phosphomannosylinositol phosphoceramide B (C26) [Golgi] + diglyceride (1-18:1, 2-18:1) [Golgi membrane]
   Genes: IPT1

869. inositolphosphotransferase (PI (1-18:1, 2-18:1) MIPC-C (C24))
   mannosylinositol phosphorylceramide C (C24) [Golgi] + 1-phosphatidyl-1D-myo-inositol (1-18:1, 2-18:1) [Golgi membrane] => inositol phosphomannosylinositol phosphoceramide C (C24) [Golgi] + diglyceride (1-18:1, 2-18:1) [Golgi membrane]
   Genes: IPT1

870. inositolphosphotransferase (PI (1-18:1, 2-18:1) MIPC-C (C26))
   mannosylinositol phosphorylceramide C (C26) [Golgi] + 1-phosphatidyl-1D-myo-inositol (1-18:1, 2-18:1) [Golgi membrane] => inositol phosphomannosylinositol phosphoceramide C (C26) [Golgi] + diglyceride (1-18:1, 2-18:1) [Golgi membrane]
   Genes: IPT1

871. inositolphosphotransferase (PI (1-18:1, 2-18:1) MIPC-D (C24))
   mannosylinositol phosphorylceramide D (C24) [Golgi] + 1-phosphatidyl-1D-myo-inositol (1-18:1, 2-18:1) [Golgi membrane] => inositol phosphomannosylinositol phosphoceramide D (C24) [Golgi] + diglyceride (1-18:1, 2-18:1) [Golgi membrane]
   Genes: IPT1

872. inositolphosphotransferase (PI (1-18:1, 2-18:1) MIPC-D (C26))
   mannosylinositol phosphorylceramide D (C26) [Golgi] + 1-phosphatidyl-1D-myo-inositol (1-18:1, 2-18:1) [Golgi membrane] => inositol phosphomannosylinositol phosphoceramide D (C26) [Golgi] + diglyceride (1-18:1, 2-18:1) [Golgi membrane]
   Genes: IPT1

873. IPC synthase (PI (1-18:1, 2-18:1) ceramide-1 (C24))
   ceramide-1 (C24) [Golgi] + 1-phosphatidyl-1D-myo-inositol (1-18:1, 2-18:1) [Golgi membrane] => inositol-P-ceramide A (C24) [Golgi] + diglyceride (1-18:1, 2-18:1) [Golgi membrane]
   Genes: KEI1 and AUR1

874. IPC synthase (PI (1-18:1, 2-18:1) ceramide-1 (C26))
   ceramide-1 (C26) [Golgi] + 1-phosphatidyl-1D-myo-inositol (1-18:1, 2-18:1) [Golgi membrane] => inositol-P-ceramide A (C26) [Golgi] + diglyceride (1-18:1, 2-18:1) [Golgi membrane]
   Genes: KEI1 and AUR1

875. IPC synthase (PI (1-18:1, 2-18:1) ceramide-2 (C24))
   ceramide-2 (C24) [Golgi] + 1-phosphatidyl-1D-myo-inositol (1-18:1, 2-18:1) [Golgi membrane] => inositol-P-ceramide B (C24) [Golgi] + diglyceride (1-18:1, 2-18:1) [Golgi membrane]
   Genes: KEI1 and AUR1

876. IPC synthase (PI (1-18:1, 2-18:1) ceramide-2 (C26))
   ceramide-2 (C26) [Golgi] + 1-phosphatidyl-1D-myo-inositol (1-18:1, 2-18:1) [Golgi membrane] => inositol-P-ceramide B (C26) [Golgi] + diglyceride (1-18:1, 2-18:1) [Golgi membrane]
   Genes: KEI1 and AUR1

877. IPC synthase (PI (1-18:1, 2-18:1) ceramide-4 (C24))
   ceramide-4 (C24) [Golgi] + 1-phosphatidyl-1D-myo-inositol (1-18:1, 2-18:1) [Golgi membrane] => inositol-P-ceramide D (C24) [Golgi] + diglyceride (1-18:1, 2-18:1) [Golgi membrane]
   Genes: KEI1 and AUR1

878. IPC synthase (PI (1-18:1, 2-18:1) ceramide-4 (C26))
   ceramide-4 (C26) [Golgi] + 1-phosphatidyl-1D-myo-inositol (1-18:1, 2-18:1) [Golgi membrane] => inositol-P-ceramide D (C26) [Golgi] + diglyceride (1-18:1, 2-18:1) [Golgi membrane]
   Genes: KEI1 and AUR1

879. 1-phosphatidyl-1D-myo-inositol (1-18:1, 2-18:1) transport, ER membrane-vacuolar membrane
   1-phosphatidyl-1D-myo-inositol (1-18:1, 2-18:1) [endoplasmic reticulum membrane] <=> 1-phosphatidyl-1D-myo-inositol (1-18:1, 2-18:1) [vacuolar membrane]

880. 1-phosphatidyl-1D-myo-inositol (1-18:1, 2-18:1) transport, ER membrane-cell envelope
   1-phosphatidyl-1D-myo-inositol (1-18:1, 2-18:1) [endoplasmic reticulum membrane] <=> 1-phosphatidyl-1D-myo-inositol (1-18:1, 2-18:1) [cell envelope]

881. 1-phosphatidyl-1D-myo-inositol (1-18:1, 2-18:1) transport, ER membrane-nucleus
   1-phosphatidyl-1D-myo-inositol (1-18:1, 2-18:1) [endoplasmic reticulum membrane] <=> 1-phosphatidyl-1D-myo-inositol (1-18:1, 2-18:1) [nucleus]

882. sn-glycero-3-phosphocholine transport, ER membrane-cytoplasm
   sn-glycero-3-phosphocholine [endoplasmic reticulum membrane] <=> sn-glycero-3-phosphocholine [cytoplasm]

883. glycero-3-phosphocholine transport
   sn-glycero-3-phosphocholine [cytoplasm] => sn-glycero-3-phosphocholine [extracellular]
   Genes: GIT1

884. glycero-3-phosphocholine transport
   sn-glycero-3-phosphocholine [extracellular] => sn-glycero-3-phosphocholine [cytoplasm]
   Genes: GIT1

885. sn-glycero-3-phosphocholine transport, cell envelope-cytoplasm
   sn-glycero-3-phosphocholine [cytoplasm] => sn-glycero-3-phosphocholine [cell envelope]
   Genes: GIT1

886. sn-glycero-3-phosphocholine transport, cell envelope-cytoplasm
   sn-glycero-3-phosphocholine [cell envelope] => sn-glycero-3-phosphocholine [cytoplasm]
   Genes: GIT1

887. lauroyl-CoA transport, cytoplasm-lipid particle
   lauroyl-CoA [cytoplasm] <=> lauroyl-CoA [lipid particle]

888. myristoyl-CoA transport, cytoplasm-lipid particle
   myristoyl-CoA [cytoplasm] <=> myristoyl-CoA [lipid particle]

889. palmitoyl-CoA transport, cytoplasm-lipid particle
   palmitoyl-CoA [cytoplasm] <=> palmitoyl-CoA [lipid particle]

890. palmitoleoyl-CoA transport, cytoplasm-lipid particle
   palmitoleoyl-CoA(4-) [cytoplasm] <=> palmitoleoyl-CoA(4-) [lipid particle]

891. stearoyl-CoA transport, cytoplasm-lipid particle
   stearoyl-CoA [cytoplasm] <=> stearoyl-CoA [lipid particle]

892. oleoyl-CoA transport, cytoplasm-lipid particle
   oleoyl-CoA [cytoplasm] <=> oleoyl-CoA [lipid particle]

893. glycerol 3-phosphate transport, cytoplasm-lipid particle
   glycerol 3-phosphate [cytoplasm] <=> glycerol 3-phosphate [lipid particle]

894. NADPH transport, cytoplasm-lipid particle
   NADPH [cytoplasm] <=> NADPH [lipid particle]

895. ATP transport, cytoplasm-lipid particle
   ATP [cytoplasm] <=> ATP [lipid particle]

896. AMP transport, cytoplasm-lipid particle
   AMP [cytoplasm] <=> AMP [lipid particle]

897. diphosphate transport, cytoplasm-lipid particle
   diphosphate [cytoplasm] <=> diphosphate [lipid particle]

898. H2O transport, cytoplasm-lipid particle
   H2O [cytoplasm] <=> H2O [lipid particle]

899. glycerol transport, lipid particle-cytoplasm
   glycerol [lipid particle] <=> glycerol [cytoplasm]

900. glycerol transport via channel
   glycerol [cytoplasm] => glycerol [extracellular]
   Genes: AQY3

901. glycerol transport
   H+ [extracellular] + glycerol [extracellular] => H+ [cytoplasm] + glycerol [cytoplasm]
   Genes: STL1

902. glycerol transport via channel
   glycerol [cytoplasm] => glycerol [extracellular]
   Genes: FPS1

903. glycerol transport
   H+ [extracellular] + glycerol [extracellular] => H+ [cytoplasm] + glycerol [cytoplasm]
   Genes: GUP1

904. glycerol transport
   H+ [extracellular] + glycerol [extracellular] => H+ [cytoplasm] + glycerol [cytoplasm]
   Genes: GUP2

905. docosanoyl-CoA transport, lipid particle-cytoplasm
   docosanoyl-CoA [lipid particle] <=> docosanoyl-CoA [cytoplasm]

906. fatty acyl-CoA transport via ABC system (C22:0)
   H2O [cytoplasm] + ATP [cytoplasm] + docosanoyl-CoA [cytoplasm] => H+ [cytoplasm] + phosphate [cytoplasm] + ADP [cytoplasm] + docosanoyl-CoA [peroxisome]
   Genes: PXA2 and PXA1

907. docosanoyl-CoA transport, cytoplasm-ER membrane
   docosanoyl-CoA [cytoplasm] <=> docosanoyl-CoA [endoplasmic reticulum membrane]

908. docosanoyl-CoA transport, cell envelope-cytoplasm
   docosanoyl-CoA [cell envelope] <=> docosanoyl-CoA [cytoplasm]

909. tetracosanoyl-CoA transport, lipid particle-cytoplasm
   tetracosanoyl-CoA [lipid particle] <=> tetracosanoyl-CoA [cytoplasm]

910. tetracosanoyl-CoA transport
   tetracosanoyl-CoA [cytoplasm] <=> tetracosanoyl-CoA [endoplasmic reticulum]

911. fatty acyl-CoA transport via ABC system (C24:0)
   H2O [cytoplasm] + ATP [cytoplasm] + tetracosanoyl-CoA [cytoplasm] => H+ [cytoplasm] + phosphate [cytoplasm] + ADP [cytoplasm] + tetracosanoyl-CoA [peroxisome]
   Genes: PXA2 and PXA1

912. tetracosanoyl-CoA transport, cytoplasm-ER membrane
   tetracosanoyl-CoA [cytoplasm] <=> tetracosanoyl-CoA [endoplasmic reticulum membrane]

913. tetracosanoyl-CoA transport, cell envelope-cytoplasm
   tetracosanoyl-CoA [cell envelope] <=> tetracosanoyl-CoA [cytoplasm]

914. hexacosanoyl-CoA transport, lipid particle-cytoplasm
   hexacosanoyl-CoA [lipid particle] <=> hexacosanoyl-CoA [cytoplasm]

915. hexacosanoyl-CoA transport
   hexacosanoyl-CoA [cytoplasm] <=> hexacosanoyl-CoA [endoplasmic reticulum]

916. fatty acyl-CoA transport via ABC system (C26:0)
   H2O [cytoplasm] + ATP [cytoplasm] + hexacosanoyl-CoA [cytoplasm] => H+ [cytoplasm] + phosphate [cytoplasm] + ADP [cytoplasm] + hexacosanoyl-CoA [peroxisome]
   Genes: PXA2 and PXA1

917. hexacosanoyl-CoA transport, cytoplasm-ER membrane
   hexacosanoyl-CoA [cytoplasm] <=> hexacosanoyl-CoA [endoplasmic reticulum membrane]

918. hexacosanoyl-CoA transport, cell envelope-cytoplasm
   hexacosanoyl-CoA [cell envelope] <=> hexacosanoyl-CoA [cytoplasm]

919. ATP transport, cytoplasm-cell envelope
   ATP [cytoplasm] <=> ATP [cell envelope]

920. ADP transport, cytoplasm-cell envelope
   ADP [cytoplasm] <=> ADP [cell envelope]

921. H+ transport, cytoplasm-cell envelope
   H+ [cytoplasm] <=> H+ [cell envelope]

922. H2O transport, cytoplasm-cell envelope
   H2O [cytoplasm] => H2O [cell envelope]
   Genes: AQY2

923. H2O transport, cytoplasm-cell envelope
   H2O [cell envelope] => H2O [cytoplasm]
   Genes: AQY2

924. H2O transport, cytoplasm-cell envelope
   H2O [cytoplasm] => H2O [cell envelope]
   Genes: YLL053C

925. H2O transport, cytoplasm-cell envelope
   H2O [cell envelope] => H2O [cytoplasm]
   Genes: YLL053C

926. H2O transport, cytoplasm-cell envelope
   H2O [cytoplasm] => H2O [cell envelope]
   Genes: AQY1

927. H2O transport, cytoplasm-cell envelope
   H2O [cell envelope] => H2O [cytoplasm]
   Genes: AQY1

928. phosphate transport, cytoplasm-cell envelope
   phosphate [cytoplasm] => phosphate [cell envelope]
   Genes: PHO87

929. phosphate transport, cytoplasm-cell envelope
   phosphate [cell envelope] => phosphate [cytoplasm]
   Genes: PHO87

930. phosphate transport, cytoplasm-cell envelope
   phosphate [cytoplasm] => phosphate [cell envelope]
   Genes: PHO90

931. phosphate transport, cytoplasm-cell envelope
   phosphate [cell envelope] => phosphate [cytoplasm]
   Genes: PHO90